CHONDROITIN SULFATE DEGRADATION in an organism or community that the file does not name
Subsystem of iCHO2291_ec (LewisLabUCSD/iCHO3K), a genome-scale metabolic model of an organism or community that the file does not name. It holds 36 reactions and 11 genes.

1. chondroitin sulfate A proteoglycan protease, lysosome (endosome) (CSAPASEly)
   H2O + chondroitin sulfate A (GalNAc4S-GlcA) proteoglycan → chondroitin sulfate A (GalNAc4S-GlcA), free chain + protein-linked serine residue (glycosaminoglycan attachment site)  (lysosome)

2. N-acetylgalactosamine-4-sulfatase, lysosomal (S4TASE1ly), EC 3.1.6.12
   H2O + chondroitin sulfate A (GalNAc4S-GlcA), free chain ⇌ H+ + sulfate + chondroitin sulfate A (GalNAc4S-GlcA), degradation product 1  (lysosome)
   Genes: 100759794

3. beta-N-acetylhexosaminidase, lysosomal (NACHEX1ly), EC 3.2.1.52
   H2O + chondroitin sulfate A (GalNAc4S-GlcA), degradation product 1 → N-acetyl-D-galactosamine + chondroitin sulfate A (GalNAc4S-GlcA), degradation product 2  (lysosome)
   Genes: (100750552) or (100756663) or (100756951) or (100766960)

4. beta-glucuronidase, lysosomal (GLCAASE4ly), EC 3.2.1.31
   H2O + chondroitin sulfate A (GalNAc4S-GlcA), degradation product 2 → D-glucuronate + chondroitin sulfate A (GalNAc4S-GlcA), degradation product 3  (lysosome)
   Genes: 100757362

5. N-acetylgalactosamine-4-sulfatase, lysosomal (S4TASE2ly), EC 3.1.6.12
   H2O + chondroitin sulfate A (GalNAc4S-GlcA), degradation product 3 ⇌ H+ + sulfate + chondroitin sulfate A (GalNAc4S-GlcA), degradation product 4  (lysosome)
   Genes: 100759794

6. beta-N-acetylhexosaminidase, lysosomal (NACHEX2ly), EC 3.2.1.52
   H2O + chondroitin sulfate A (GalNAc4S-GlcA), degradation product 4 → N-acetyl-D-galactosamine + chondroitin sulfate A (GalNAc4S-GlcA), degradation product 5  (lysosome)
   Genes: (100750552) or (100756663) or (100756951) or (100766960)

7. degradation of proteoglycan linkage region, lysosomal (LINKDEG2ly)
   4 H2O + chondroitin sulfate A (GalNAc4S-GlcA), degradation product 5 → H+ + sulfate + 2 D-Galactose + D-glucuronate + aldehydo-D-xylose  (lysosome)

8. N-acetylgalactosamine-4-sulfatase, lysosomal (S4TASE3ly), EC 3.1.6.12
   H2O + chondroitin sulfate B / dermatan sulfate (IdoA2S-GalNAc4S), free chain ⇌ H+ + sulfate + chondroitin sulfate B / dermatan sulfate (IdoA2S-GalNAc4S), degradation product 1  (lysosome)
   Genes: 100759794

9. beta-N-acetylhexosaminidase, lysosomal (NACHEX3ly), EC 3.2.1.52
   H2O + chondroitin sulfate B / dermatan sulfate (IdoA2S-GalNAc4S), degradation product 1 → N-acetyl-D-galactosamine + chondroitin sulfate B / dermatan sulfate (IdoA2S-GalNAc4S), degradation product 2  (lysosome)
   Genes: (100750552) or (100756663) or (100756951) or (100766960)

10. iduronate-2-sulfatase, lysosomal (S2TASE3ly), EC 3.1.6.13
   H2O + chondroitin sulfate B / dermatan sulfate (IdoA2S-GalNAc4S), degradation product 2 → H+ + sulfate + chondroitin sulfate B / dermatan sulfate (IdoA2S-GalNAc4S), degradation product 3  (lysosome)
   Genes: 100763345

11. alpha-L-iduronidase, lysosomal (IDOAASE4ly), EC 3.2.1.76
   H2O + chondroitin sulfate B / dermatan sulfate (IdoA2S-GalNAc4S), degradation product 3 → chondroitin sulfate A (GalNAc4S-GlcA), degradation product 3 + L-iduronate  (lysosome)
   Genes: 100767663

12. N-acetylgalactosamine-4-sulfatase, lysosomal (S4TASE4ly), EC 3.1.6.12
   H2O + chondroitin sulfate E (GalNAc4,6diS-GlcA), free chain ⇌ H+ + sulfate + chondroitin sulfate E (GalNAc4,6diS-GlcA), degradation product 1  (lysosome)
   Genes: 100759794

13. N-acetylgalactosamine-6-sulfatase, lysosomal (S6TASE8ly), EC 3.1.6.4
   H2O + chondroitin sulfate E (GalNAc4,6diS-GlcA), degradation product 1 ⇌ H+ + sulfate + chondroitin sulfate E (GalNAc4,6diS-GlcA), degradation product 2  (lysosome)
   Genes: 100772055 and 100767446 and 100753973

14. beta-N-acetylhexosaminidase, lysosomal (NACHEX8ly), EC 3.2.1.52
   H2O + chondroitin sulfate E (GalNAc4,6diS-GlcA), degradation product 2 → N-acetyl-D-galactosamine + chondroitin sulfate E (GalNAc4,6diS-GlcA), degradation product 3  (lysosome)
   Genes: (100750552) or (100756663) or (100756951) or (100766960)

15. beta-glucuronidase, lysosomal (GLCAASE7ly), EC 3.2.1.31
   H2O + chondroitin sulfate E (GalNAc4,6diS-GlcA), degradation product 3 → D-glucuronate + chondroitin sulfate E (GalNAc4,6diS-GlcA), degradation product 4  (lysosome)
   Genes: 100757362

16. N-acetylgalactosamine-4-sulfatase, lysosomal (S4TASE5ly), EC 3.1.6.12
   H2O + chondroitin sulfate E (GalNAc4,6diS-GlcA), degradation product 4 ⇌ H+ + sulfate + chondroitin sulfate E (GalNAc4,6diS-GlcA), degradation product 5  (lysosome)
   Genes: 100759794

17. N-acetylgalactosamine-6-sulfatase, lysosomal (S6TASE9ly), EC 3.1.6.4
   H2O + chondroitin sulfate E (GalNAc4,6diS-GlcA), degradation product 5 ⇌ H+ + sulfate + chondroitin sulfate E (GalNAc4,6diS-GlcA), degradation product 6  (lysosome)
   Genes: 100772055 and 100767446 and 100753973

18. beta-N-acetylhexosaminidase, lysosomal (NACHEX9ly), EC 3.2.1.52
   H2O + chondroitin sulfate E (GalNAc4,6diS-GlcA), degradation product 6 → N-acetyl-D-galactosamine + chondroitin sulfate E (GalNAc4,6diS-GlcA), degradation product 7  (lysosome)
   Genes: (100750552) or (100756663) or (100756951) or (100766960)

19. degradation of proteoglycan linkage region, lysosomal (LINKDEG4ly)
   5 H2O + chondroitin sulfate E (GalNAc4,6diS-GlcA), degradation product 7 → 2 H+ + 2 sulfate + 2 D-Galactose + D-glucuronate + aldehydo-D-xylose  (lysosome)

20. N-acetylgalactosamine-6-sulfatase, lysosomal (S6TASE4ly), EC 3.1.6.4
   H2O + chondroitin sulfate C (GalNAc6S-GlcA), free chain ⇌ H+ + sulfate + chondroitin sulfate C (GalNAc6S-GlcA), degradation product 1  (lysosome)
   Genes: 100772055 and 100767446 and 100753973

21. beta-N-acetylhexosaminidase, lysosomal (NACHEX4ly), EC 3.2.1.52
   H2O + chondroitin sulfate C (GalNAc6S-GlcA), degradation product 1 → N-acetyl-D-galactosamine + chondroitin sulfate C (GalNAc6S-GlcA), degradation product 2  (lysosome)
   Genes: (100750552) or (100756663) or (100756951) or (100766960)

22. beta-glucuronidase, lysosomal (GLCAASE5ly), EC 3.2.1.31
   H2O + chondroitin sulfate C (GalNAc6S-GlcA), degradation product 2 → D-glucuronate + chondroitin sulfate C (GalNAc6S-GlcA), degradation product 3  (lysosome)
   Genes: 100757362

23. N-acetylgalactosamine-6-sulfatase, lysosomal (S6TASE5ly), EC 3.1.6.4
   H2O + chondroitin sulfate C (GalNAc6S-GlcA), degradation product 3 ⇌ H+ + sulfate + chondroitin sulfate C (GalNAc6S-GlcA), degradation product 4  (lysosome)
   Genes: 100772055 and 100767446 and 100753973

24. beta-N-acetylhexosaminidase, lysosomal (NACHEX5ly), EC 3.2.1.52
   H2O + chondroitin sulfate C (GalNAc6S-GlcA), degradation product 4 → N-acetyl-D-galactosamine + chondroitin sulfate C (GalNAc6S-GlcA), degradation product 5  (lysosome)
   Genes: (100750552) or (100756663) or (100756951) or (100766960)

25. degradation of proteoglycan linkage region, lysosomal (LINKDEG3ly)
   4 H2O + chondroitin sulfate C (GalNAc6S-GlcA), degradation product 5 → H+ + sulfate + 2 D-Galactose + D-glucuronate + aldehydo-D-xylose  (lysosome)

26. N-acetylgalactosamine-6-sulfatase, lysosomal (S6TASE6ly), EC 3.1.6.4
   H2O + chondroitin sulfate D (GlcNAc6S-GlcA2S), free chain ⇌ H+ + sulfate + chondroitin sulfate D (GlcNAc6S-GlcA2S), degradation product 1  (lysosome)
   Genes: 100772055 and 100767446 and 100753973

27. beta-N-acetylhexosaminidase, lysosomal (NACHEX6ly), EC 3.2.1.52
   H2O + chondroitin sulfate D (GlcNAc6S-GlcA2S), degradation product 1 → N-acetyl-D-galactosamine + chondroitin sulfate D (GlcNAc6S-GlcA2S), degradation product 2  (lysosome)
   Genes: (100750552) or (100756663) or (100756951) or (100766960)

28. glucuronate-2-sulfatase, lysosomal (S2TASE4ly), EC 3.1.6.18
   H2O + chondroitin sulfate D (GlcNAc6S-GlcA2S), degradation product 2 → H+ + sulfate + chondroitin sulfate D (GlcNAc6S-GlcA2S), degradation product 3  (lysosome)

29. beta-glucuronidase, lysosomal (GLCAASE6ly), EC 3.2.1.31
   H2O + chondroitin sulfate D (GlcNAc6S-GlcA2S), degradation product 3 → D-glucuronate + chondroitin sulfate D (GlcNAc6S-GlcA2S), degradation product 4  (lysosome)
   Genes: 100757362

30. N-acetylgalactosamine-6-sulfatase, lysosomal (S6TASE7ly), EC 3.1.6.4
   H2O + chondroitin sulfate D (GlcNAc6S-GlcA2S), degradation product 4 ⇌ H+ + sulfate + chondroitin sulfate D (GlcNAc6S-GlcA2S), degradation product 5  (lysosome)
   Genes: 100772055 and 100767446 and 100753973

31. beta-N-acetylhexosaminidase, lysosomal (NACHEX7ly), EC 3.2.1.52
   H2O + chondroitin sulfate D (GlcNAc6S-GlcA2S), degradation product 5 → N-acetyl-D-galactosamine + chondroitin sulfate D (GlcNAc6S-GlcA2S), degradation product 6  (lysosome)
   Genes: (100750552) or (100756663) or (100756951) or (100766960)

32. glucuronate-2-sulfatase, lysosomal (S2TASE5ly), EC 3.1.6.18
   H2O + chondroitin sulfate D (GlcNAc6S-GlcA2S), degradation product 6 → H+ + sulfate + chondroitin sulfate C (GalNAc6S-GlcA), degradation product 5  (lysosome)

33. chondroitin sulfate B proteoglycan protease, lysosome (endosome) (CSBPASEly)
   H2O + chondroitin sulfate B / dermatan sulfate (IdoA2S-GalNAc4S) proteoglycan → protein-linked serine residue (glycosaminoglycan attachment site) + chondroitin sulfate B / dermatan sulfate (IdoA2S-GalNAc4S), free chain  (lysosome)

34. chondroitin sulfate C proteoglycan protease, lysosome (endosome) (CSCPASEly)
   H2O + chondroitin sulfate C (GalNAc6S-GlcA) proteoglycan → protein-linked serine residue (glycosaminoglycan attachment site) + chondroitin sulfate C (GalNAc6S-GlcA), free chain  (lysosome)

35. chondroitin sulfate D proteoglycan protease, lysosome (endosome) (CSDPASEly)
   H2O + chondroitin sulfate D (GlcNAc6S-GlcA2S) proteoglycan → protein-linked serine residue (glycosaminoglycan attachment site) + chondroitin sulfate D (GlcNAc6S-GlcA2S), free chain  (lysosome)

36. chondroitin sulfate E proteoglycan protease, lysosome (endosome) (CSEPASEly)
   H2O + chondroitin sulfate E (GalNAc4,6diS-GlcA) proteoglycan → protein-linked serine residue (glycosaminoglycan attachment site) + chondroitin sulfate E (GalNAc4,6diS-GlcA), free chain  (lysosome)

Genes: 100757362, 100767663, 100750552, 100756663, 100756951, 100766960, 100763345, 100759794, 100772055, 100767446, 100753973